One subsystem of blankName (saracardoso/Metabolic_Models), a genome-scale metabolic model of Homo sapiens: 76 reactions and 13 genes.

1. MAR07373, EC 3.2.1.51
   H2O + keratan sulfate I => 6-deoxy-L-galactose + keratan sulfate I, degradation product 1  (extracellular)
   Genes: FUCA2 or FUCA1
   MetaNetX MNXR99685 Closed in the default model.

2. MAR07375, EC 3.2.1.51
   H2O + keratan sulfate I => 6-deoxy-L-galactose + keratan sulfate I, degradation product 1  (lysosome)
   Genes: FUCA2 or FUCA1
   MetaNetX MNXR99685

3. MAR07376, EC 3.5.1.26
   H2O + keratan sulfate I, degradation product 1 => [protein]-L-asparagine + keratan sulfate I, degradation product 2  (lysosome)
   Genes: AGA
   MetaNetX MNXR100044

4. MAR07377, EC 3.2.1.96
   H2O + keratan sulfate I, degradation product 2 => keratan sulfate I, degradation product 3 + N-acetylglucosamine  (lysosome)
   Genes: ENGASE
   MetaNetX MNXR97921

5. MAR07378, EC 3.1.6.4, 3.2.1.18, 3.2.1.23, 3.4.16.5
   H2O + keratan sulfate I, degradation product 3 => keratan sulfate I, degradation product 4 + N-acetylneuraminate  (lysosome)
   Genes: CTSA and GALNS and GLB1 and NEU1
   MetaNetX MNXR104386

6. MAR07379, EC 3.1.6.4, 3.2.1.18, 3.2.1.23, 3.4.16.5
   H2O + keratan sulfate I, degradation product 4 => H+ + keratan sulfate I, degradation product 5 + sulfate  (lysosome)
   Genes: CTSA and GALNS and GLB1 and NEU1
   MetaNetX MNXR104209

7. MAR07380, EC 3.1.6.4, 3.2.1.18, 3.2.1.23, 3.4.16.5
   2 H2O + keratan sulfate I, degradation product 5 => 2 galactose + keratan sulfate I, degradation product 6  (lysosome)
   Genes: CTSA and GALNS and GLB1 and NEU1
   MetaNetX MNXR99946

8. MAR07381, EC 3.1.6.14
   H2O + keratan sulfate I, degradation product 6 => H+ + keratan sulfate I, degradation product 7 + sulfate  (lysosome)
   Genes: GNS
   MetaNetX MNXR104210

9. MAR07383, EC 3.2.1.52
   2 H2O + keratan sulfate I, degradation product 7 => keratan sulfate I, degradation product 8 + 2 N-acetylglucosamine  (lysosome)
   Genes: HEXB or HEXD or HEXA
   MetaNetX MNXR101809

10. MAR07384, EC 3.1.6.4, 3.2.1.18, 3.2.1.23, 3.4.16.5
   H2O + keratan sulfate I, degradation product 8 => galactose + keratan sulfate I, degradation product 9  (lysosome)
   Genes: CTSA and GALNS and GLB1 and NEU1
   MetaNetX MNXR99947

11. MAR07385, EC 3.1.6.14
   H2O + keratan sulfate I, degradation product 9 => H+ + keratan sulfate I, degradation product 10 + sulfate  (lysosome)
   Genes: GNS
   MetaNetX MNXR104211

12. MAR07386, EC 3.2.1.52
   H2O + keratan sulfate I, degradation product 10 => keratan sulfate I, degradation product 11 + N-acetylglucosamine  (lysosome)
   Genes: HEXB or HEXD or HEXA
   MetaNetX MNXR101810

13. MAR07388, EC 3.1.6.4, 3.2.1.18, 3.2.1.23, 3.4.16.5
   H2O + keratan sulfate I, degradation product 11 => galactose + keratan sulfate I, degradation product 12  (lysosome)
   Genes: CTSA and GALNS and GLB1 and NEU1
   MetaNetX MNXR99948

14. MAR07389, EC 3.1.6.14
   H2O + keratan sulfate I, degradation product 12 => H+ + keratan sulfate I, degradation product 13 + sulfate  (lysosome)
   Genes: GNS
   MetaNetX MNXR104212

15. MAR07390, EC 3.2.1.52
   H2O + keratan sulfate I, degradation product 13 => keratan sulfate I, degradation product 14 + N-acetylglucosamine  (lysosome)
   Genes: HEXB or HEXD or HEXA
   MetaNetX MNXR101811

16. MAR07392, EC 3.1.6.4, 3.2.1.18, 3.2.1.23, 3.4.16.5
   H2O + keratan sulfate I, degradation product 14 => galactose + keratan sulfate I, degradation product 15  (lysosome)
   Genes: CTSA and GALNS and GLB1 and NEU1
   MetaNetX MNXR99949

17. MAR07393, EC 3.1.6.14
   H2O + keratan sulfate I, degradation product 15 => H+ + keratan sulfate I, degradation product 16 + sulfate  (lysosome)
   Genes: GNS
   MetaNetX MNXR104213

18. MAR07394, EC 3.2.1.52
   H2O + keratan sulfate I, degradation product 16 => keratan sulfate I, degradation product 17 + N-acetylglucosamine  (lysosome)
   Genes: HEXB or HEXD or HEXA
   MetaNetX MNXR101812

19. MAR07396, EC 3.1.6.4, 3.2.1.18, 3.2.1.23, 3.4.16.5
   H2O + keratan sulfate I, degradation product 17 => galactose + keratan sulfate I, degradation product 18  (lysosome)
   Genes: CTSA and GALNS and GLB1 and NEU1
   MetaNetX MNXR99950

20. MAR07397, EC 3.1.6.14
   H2O + keratan sulfate I, degradation product 18 => H+ + keratan sulfate I, degradation product 19 + sulfate  (lysosome)
   Genes: GNS
   MetaNetX MNXR104214

21. MAR07399, EC 3.2.1.52
   H2O + keratan sulfate I, degradation product 19 => keratan sulfate I, degradation product 20 + N-acetylglucosamine  (lysosome)
   Genes: HEXB or HEXD or HEXA
   MetaNetX MNXR101813

22. MAR07400, EC 3.1.6.4, 3.2.1.18, 3.2.1.23, 3.4.16.5
   H2O + keratan sulfate I, degradation product 20 => galactose + keratan sulfate I, degradation product 21  (lysosome)
   Genes: CTSA and GALNS and GLB1 and NEU1
   MetaNetX MNXR99951

23. MAR07401, EC 3.1.6.14
   H2O + keratan sulfate I, degradation product 21 => H+ + keratan sulfate I, degradation product 22 + sulfate  (lysosome)
   Genes: GNS
   MetaNetX MNXR104215

24. MAR07402, EC 3.2.1.52
   H2O + keratan sulfate I, degradation product 22 => keratan sulfate I, degradation product 23 + N-acetylglucosamine  (lysosome)
   Genes: HEXB or HEXD or HEXA
   MetaNetX MNXR101814

25. MAR07404, EC 3.1.6.4, 3.2.1.18, 3.2.1.23, 3.4.16.5
   H2O + keratan sulfate I, degradation product 23 => galactose + keratan sulfate I, degradation product 24  (lysosome)
   Genes: CTSA and GALNS and GLB1 and NEU1
   MetaNetX MNXR99952

26. MAR07405, EC 3.1.6.14
   H2O + keratan sulfate I, degradation product 24 => H+ + keratan sulfate I, degradation product 25 + sulfate  (lysosome)
   Genes: GNS
   MetaNetX MNXR104216

27. MAR07406, EC 3.2.1.52
   H2O + keratan sulfate I, degradation product 25 => keratan sulfate I, degradation product 26 + N-acetylglucosamine  (lysosome)
   Genes: HEXB or HEXD or HEXA
   MetaNetX MNXR101815

28. MAR07408, EC 3.1.6.4, 3.2.1.18, 3.2.1.23, 3.4.16.5
   H2O + keratan sulfate I, degradation product 26 => galactose + keratan sulfate I, degradation product 27  (lysosome)
   Genes: CTSA and GALNS and GLB1 and NEU1
   MetaNetX MNXR99934

29. MAR07409, EC 3.1.6.14
   H2O + keratan sulfate I, degradation product 27 => H+ + keratan sulfate I, degradation product 28 + sulfate  (lysosome)
   Genes: GNS
   MetaNetX MNXR104217

30. MAR07410, EC 3.2.1.52
   H2O + keratan sulfate I, degradation product 28 => keratan sulfate I, degradation product 29 + N-acetylglucosamine  (lysosome)
   Genes: HEXB or HEXD or HEXA
   MetaNetX MNXR101816

31. MAR07412, EC 3.1.6.4, 3.2.1.18, 3.2.1.23, 3.4.16.5
   H2O + keratan sulfate I, degradation product 29 => galactose + keratan sulfate I, degradation product 30  (lysosome)
   Genes: CTSA and GALNS and GLB1 and NEU1
   MetaNetX MNXR99935

32. MAR07413, EC 3.1.6.14
   H2O + keratan sulfate I, degradation product 30 => H+ + keratan sulfate I, degradation product 31 + sulfate  (lysosome)
   Genes: GNS
   MetaNetX MNXR104218

33. MAR07414, EC 3.2.1.52
   H2O + keratan sulfate I, degradation product 31 => keratan sulfate I, degradation product 32 + N-acetylglucosamine  (lysosome)
   Genes: HEXB or HEXD or HEXA
   MetaNetX MNXR101817

34. MAR07416, EC 3.1.6.4, 3.2.1.18, 3.2.1.23, 3.4.16.5
   H2O + keratan sulfate I, degradation product 32 => galactose + keratan sulfate I, degradation product 33  (lysosome)
   Genes: CTSA and GALNS and GLB1 and NEU1
   MetaNetX MNXR99936

35. MAR07417, EC 3.1.6.14
   H2O + keratan sulfate I, degradation product 33 => H+ + keratan sulfate I, degradation product 34 + sulfate  (lysosome)
   Genes: GNS
   MetaNetX MNXR104220

36. MAR07419, EC 3.2.1.52
   H2O + keratan sulfate I, degradation product 34 => keratan sulfate I, degradation product 35 + N-acetylglucosamine  (lysosome)
   Genes: HEXB or HEXD or HEXA
   MetaNetX MNXR101818

37. MAR07420, EC 3.1.6.4, 3.2.1.18, 3.2.1.23, 3.4.16.5
   H2O + keratan sulfate I, degradation product 35 => galactose + keratan sulfate I, degradation product 36  (lysosome)
   Genes: CTSA and GALNS and GLB1 and NEU1
   MetaNetX MNXR99937

38. MAR07421, EC 3.1.6.14
   H2O + keratan sulfate I, degradation product 36 => H+ + keratan sulfate I, degradation product 37 + sulfate  (lysosome)
   Genes: GNS
   MetaNetX MNXR104221

39. MAR07422, EC 3.2.1.52
   H2O + keratan sulfate I, degradation product 37 => keratan sulfate I, degradation product 38 + N-acetylglucosamine  (lysosome)
   Genes: HEXB or HEXD or HEXA
   MetaNetX MNXR101820

40. MAR07424, EC 3.1.6.4, 3.2.1.18, 3.2.1.23, 3.4.16.5
   H2O + keratan sulfate I, degradation product 38 => galactose + keratan sulfate I, degradation product 39  (lysosome)
   Genes: CTSA and GALNS and GLB1 and NEU1
   MetaNetX MNXR99938

41. MAR07425, EC 3.2.1.52
   H2O + keratan sulfate I, degradation product 39 => keratan sulfate I, degradation product 40 + N-acetylglucosamine  (lysosome)
   Genes: HEXB or HEXD or HEXA
   MetaNetX MNXR101821

42. MAR07426, EC 3.1.6.4, 3.2.1.18, 3.2.1.23, 3.4.16.5
   H2O + keratan sulfate I, degradation product 40 => galactose + keratan sulfate I, degradation product 41  (lysosome)
   Genes: CTSA and GALNS and GLB1 and NEU1
   MetaNetX MNXR99939

43. MAR07427, EC 3.2.1.52
   H2O + keratan sulfate I, degradation product 41 => (alpha-D-mannosyl)2-beta-D-mannosyl-N-acetylglucosamine + N-acetylglucosamine  (lysosome)
   Genes: HEXB or HEXD or HEXA
   MetaNetX MNXR101822

44. MAR07423, EC 3.2.1.52
   2 H2O + keratan sulfate I, degradation product 36 => H+ + keratan sulfate I, degradation product 38 + N-acetylglucosamine + sulfate  (lysosome)
   Genes: HEXB or HEXD or HEXA
   MetaNetX MNXR101845

45. MAR07418, EC 3.2.1.52
   2 H2O + keratan sulfate I, degradation product 33 => H+ + keratan sulfate I, degradation product 35 + N-acetylglucosamine + sulfate  (lysosome)
   Genes: HEXB or HEXD or HEXA
   MetaNetX MNXR101844

46. MAR07415, EC 3.2.1.52
   2 H2O + keratan sulfate I, degradation product 30 => H+ + keratan sulfate I, degradation product 32 + N-acetylglucosamine + sulfate  (lysosome)
   Genes: HEXB or HEXD or HEXA
   MetaNetX MNXR101843

47. MAR07411, EC 3.2.1.52
   2 H2O + keratan sulfate I, degradation product 27 => H+ + keratan sulfate I, degradation product 29 + N-acetylglucosamine + sulfate  (lysosome)
   Genes: HEXB or HEXD or HEXA
   MetaNetX MNXR101842

48. MAR07407, EC 3.2.1.52
   2 H2O + keratan sulfate I, degradation product 24 => H+ + keratan sulfate I, degradation product 26 + N-acetylglucosamine + sulfate  (lysosome)
   Genes: HEXB or HEXD or HEXA
   MetaNetX MNXR101841

49. MAR07403, EC 3.2.1.52
   2 H2O + keratan sulfate I, degradation product 21 => H+ + keratan sulfate I, degradation product 23 + N-acetylglucosamine + sulfate  (lysosome)
   Genes: HEXB or HEXD or HEXA
   MetaNetX MNXR101840

50. MAR07398, EC 3.2.1.52
   2 H2O + keratan sulfate I, degradation product 18 => H+ + keratan sulfate I, degradation product 20 + N-acetylglucosamine + sulfate  (lysosome)
   Genes: HEXB or HEXD or HEXA
   MetaNetX MNXR101839

51. MAR07395, EC 3.2.1.52
   2 H2O + keratan sulfate I, degradation product 15 => H+ + keratan sulfate I, degradation product 17 + N-acetylglucosamine + sulfate  (lysosome)
   Genes: HEXB or HEXD or HEXA
   MetaNetX MNXR101838

52. MAR07391, EC 3.2.1.52
   2 H2O + keratan sulfate I, degradation product 12 => H+ + keratan sulfate I, degradation product 14 + N-acetylglucosamine + sulfate  (lysosome)
   Genes: HEXB or HEXD or HEXA
   MetaNetX MNXR101837

53. MAR07387, EC 3.2.1.52
   2 H2O + keratan sulfate I, degradation product 9 => H+ + keratan sulfate I, degradation product 11 + N-acetylglucosamine + sulfate  (lysosome)
   Genes: HEXB or HEXD or HEXA
   MetaNetX MNXR101836

54. MAR07382, EC 3.2.1.52
   3 H2O + keratan sulfate I, degradation product 6 => H+ + keratan sulfate I, degradation product 8 + 2 N-acetylglucosamine + sulfate  (lysosome)
   Genes: HEXB or HEXD or HEXA
   MetaNetX MNXR101857

55. MAR07455, EC 3.1.6.4, 3.2.1.18, 3.2.1.23, 3.4.16.5
   H2O + keratan sulfate II (core 2-linked) => keratan sulfate II (core 2-linked), degradation product 1 + N-acetylneuraminate  (lysosome)
   Genes: CTSA and GALNS and GLB1 and NEU1
   MetaNetX MNXR104387

56. MAR07456, EC 3.1.6.4, 3.2.1.18, 3.2.1.23, 3.4.16.5
   H2O + keratan sulfate II (core 2-linked), degradation product 1 => H+ + keratan sulfate II (core 2-linked), degradation product 2 + sulfate  (lysosome)
   Genes: CTSA and GALNS and GLB1 and NEU1
   MetaNetX MNXR104222

57. MAR07457, EC 3.1.6.4, 3.2.1.18, 3.2.1.23, 3.4.16.5
   2 H2O + keratan sulfate II (core 2-linked), degradation product 2 => 2 galactose + keratan sulfate II (core 2-linked), degradation product 3  (lysosome)
   Genes: CTSA and GALNS and GLB1 and NEU1
   MetaNetX MNXR99940

58. MAR07458, EC 3.1.6.14
   H2O + keratan sulfate II (core 2-linked), degradation product 3 => H+ + keratan sulfate II (core 2-linked), degradation product 4 + sulfate  (lysosome)
   Genes: GNS
   MetaNetX MNXR104223

59. MAR07460, EC 3.2.1.52
   H2O + keratan sulfate II (core 2-linked), degradation product 4 => keratan sulfate II (core 2-linked), degradation product 5 + N-acetylglucosamine  (lysosome)
   Genes: HEXB or HEXD or HEXA
   MetaNetX MNXR101823

60. MAR07461, EC 3.1.6.4, 3.2.1.18, 3.2.1.23, 3.4.16.5
   H2O + keratan sulfate II (core 2-linked), degradation product 5 => galactose + keratan sulfate II (core 2-linked), degradation product 6  (lysosome)
   Genes: CTSA and GALNS and GLB1 and NEU1
   MetaNetX MNXR99941

61. MAR07462, EC 3.2.1.52
   2 H2O + keratan sulfate II (core 2-linked), degradation product 6 => H+ + keratan sulfate II (core 2-linked), degradation product 8 + N-acetylglucosamine + sulfate  (lysosome)
   Genes: HEXB or HEXD or HEXA
   MetaNetX MNXR101848

62. MAR07465, EC 3.1.6.4, 3.2.1.18, 3.2.1.23, 3.4.16.5
   H2O + keratan sulfate II (core 2-linked), degradation product 8 => galactose + keratan sulfate II (core 2-linked), degradation product 9  (lysosome)
   Genes: CTSA and GALNS and GLB1 and NEU1
   MetaNetX MNXR99942

63. MAR07466, EC 3.2.1.52
   H2O + keratan sulfate II (core 2-linked), degradation product 9 => F1alpha + N-acetylglucosamine  (lysosome)
   Genes: HEXB or HEXD or HEXA
   MetaNetX MNXR101825

64. MAR07467, EC 3.1.6.4, 3.2.1.18, 3.2.1.23, 3.4.16.5
   F1alpha + H2O => core 6 + galactose  (lysosome)
   Genes: CTSA and GALNS and GLB1 and NEU1
   MetaNetX MNXR99943

65. MAR07468
   core 6 + H2O => N-acetylglucosamine + Tn-antigen  (lysosome)
   MetaNetX MNXR101903

66. MAR07469, EC 3.2.1.49
   H+ + Tn-antigen + UDP => [protein]-L-serine + UDP-N-acetyl-D-galactosamine  (lysosome)
   Genes: NAGA
   MetaNetX MNXR100001

67. N-Acetylgalactosaminidase, Alpha-, EC 3.2.1.49
   H+ + Tn-antigen + UDP => UDP-N-acetyl-D-galactosamine + Protein-Linked Serine Or Threonine Residue (O-Glycosylation Site)  (lysosome)
   Genes: NAGA
   Evidence: PMID 2174888, 2551294
   MetaNetX MNXR100001

68. MAR07463, EC 3.1.6.14
   H2O + keratan sulfate II (core 2-linked), degradation product 6 => H+ + keratan sulfate II (core 2-linked), degradation product 7 + sulfate  (lysosome)
   Genes: GNS
   MetaNetX MNXR104224

69. MAR07464, EC 3.2.1.52
   H2O + keratan sulfate II (core 2-linked), degradation product 7 => keratan sulfate II (core 2-linked), degradation product 8 + N-acetylglucosamine  (lysosome)
   Genes: HEXB or HEXD or HEXA
   MetaNetX MNXR101824

70. MAR07459, EC 3.2.1.52
   2 H2O + keratan sulfate II (core 2-linked), degradation product 3 => H+ + keratan sulfate II (core 2-linked), degradation product 5 + N-acetylglucosamine + sulfate  (lysosome)
   Genes: HEXB or HEXD or HEXA
   MetaNetX MNXR101847

71. MAR07484, EC 3.1.6.4, 3.2.1.18, 3.2.1.23, 3.4.16.5
   H2O + keratan sulfate II (core 4-linked) => keratan sulfate II (core 4-linked), degradation product 1 + N-acetylneuraminate  (lysosome)
   Genes: CTSA and GALNS and GLB1 and NEU1
   MetaNetX MNXR104388

72. MAR07485, EC 3.1.6.4, 3.2.1.18, 3.2.1.23, 3.4.16.5
   H2O + keratan sulfate II (core 4-linked), degradation product 1 => H+ + keratan sulfate II (core 4-linked), degradation product 2 + sulfate  (lysosome)
   Genes: CTSA and GALNS and GLB1 and NEU1
   MetaNetX MNXR104225

73. MAR07486, EC 3.1.6.4, 3.2.1.18, 3.2.1.23, 3.4.16.5
   2 H2O + keratan sulfate II (core 4-linked), degradation product 2 => 2 galactose + keratan sulfate II (core 4-linked), degradation product 3  (lysosome)
   Genes: CTSA and GALNS and GLB1 and NEU1
   MetaNetX MNXR99945

74. MAR07487, EC 3.1.6.14
   H2O + keratan sulfate II (core 4-linked), degradation product 3 => H+ + keratan sulfate II (core 4-linked), degradation product 4 + sulfate  (lysosome)
   Genes: GNS
   MetaNetX MNXR104226

75. MAR07489, EC 3.2.1.52
   2 H2O + keratan sulfate II (core 4-linked), degradation product 4 => keratan sulfate II (core 2-linked), degradation product 5 + 2 N-acetylglucosamine  (lysosome)
   Genes: HEXB or HEXD or HEXA
   MetaNetX MNXR101826

76. MAR07488, EC 3.2.1.52
   3 H2O + keratan sulfate II (core 4-linked), degradation product 3 => H+ + keratan sulfate II (core 2-linked), degradation product 5 + 2 N-acetylglucosamine + sulfate  (lysosome)
   Genes: HEXB or HEXD or HEXA
   MetaNetX MNXR101849

Subsystem: Keratan sulfate degradation